AGORA2 Escherichia coli 2867750: NAD metabolism
Organism: Escherichia coli 2867750
22 reactions and 27 genes.

reaction | equation | compartment | EC | gene rule | PMID
ASPO1: L-aspartate oxidase | L-aspartate + Water + O2 → Hydrogen peroxide + Ammonium + Oxaloacetate | cytosol | 1.4.3.16 | WP_001094498.1 or EC2867750_RS15355 | -
ASPO5: L-aspartate oxidase | L-aspartate + Fumarate → proton + Iminoaspartate + Succinate | cytosol | 1.4.3.16 | - | -
QULNS: quinolinate synthase | Dihydroxyacetone phosphate + Iminoaspartate → 2 Water + hydrogenphosphate + quinolinate(2-) | cytosol | 4.1.99.- | 1116031.3.749.peg | -
NNDPR: Nicotinate-Nucleotide Diphosphorylase (Carboxylating) | 2 proton + 5-Phospho-alpha-D-ribose 1-diphosphate + quinolinate(2-) → Carbon dioxide + Nicotinate D-ribonucleotide + Diphosphate | cytosol | 2.4.2.19 | 1116031.3.105.peg | -
NNATr: Nicotinate-Nucleotide Adenylyltransferase | ATP + proton + Nicotinate D-ribonucleotide → Deamino-NAD+ + Diphosphate | cytosol | 2.7.7.1, 2.7.7.18 | 1116031.3.640_4.peg | -
NADS1: NAD synthase (nh3) | ATP + Deamino-NAD+ + Ammonium → AMP + proton + Nicotinamide adenine dinucleotide + Diphosphate | cytosol | 6.3.1.5, 6.3.5.1 | 1116031.3.2001.peg | -
NADS2: NAD Synthase (Glutamine-Hydrolysing) | ATP + Deamino-NAD+ + L-glutamine + Water → AMP + L-glutamate + proton + Nicotinamide adenine dinucleotide + Diphosphate | cytosol | 6.3.5.1 | WP_001388183.1 | -
r0584: Deamino-NAD+ Nucleotidohydrolase | Deamino-NAD+ + Water ⇌ AMP + 2 proton + Nicotinate D-ribonucleotide | cytosol | 3.6.1.9 | WP_001388735.1 | -
NNDMBRT: Nicotinate-nucleotide dimethylbenzimidazole phosphoribosyltransferase | 5,6-Dimethylbenzimidazole + Nicotinate D-ribonucleotide → N1-(5-Phospho-alpha-D-ribosyl)-5,6-dimethylbenzimidazole + proton + Nicotinate | cytosol | 2.4.2.21 | EC2867750_RS11900 or WP_001193773.1 | -
NAPRT: NAPRTase | proton + Nicotinate + 5-Phospho-alpha-D-ribose 1-diphosphate → Nicotinate D-ribonucleotide + Diphosphate | cytosol | 2.4.2.11 | WP_001297200.1 or EC2867750_RS05100 | -
NT5C: Nicotinate D-Ribonucleotide Phosphohydrolase | Water + Nicotinate D-ribonucleotide → Nicotinate D-ribonucleoside + hydrogenphosphate | cytosol | 3.1.3.-, 3.1.3.5 | EC2867750_RS02480 | -
NP1_r: nucleotide phosphatase | proton + Nicotinate + alpha-D-Ribose 1-phosphate ⇌ Nicotinate D-ribonucleoside + hydrogenphosphate | cytosol | 2.4.2.1 | EC2867750_RS25400 or WP_000224877.1 | -
ASPO6: L-aspartate oxidase | L-aspartate + O2 → Hydrogen peroxide + proton + Iminoaspartate | cytosol | 1.4.3.16 | 1116031.3.3023.peg | -
NADDP: NAD diphosphatase | Water + Nicotinamide adenine dinucleotide → AMP + 2 proton + NMN | cytosol | 3.6.1.22, 3.6.1.9 | WP_001388735.1 | -
NMNAT: nicotinamide-nucleotide adenylyltransferase | ATP + proton + NMN → Nicotinamide adenine dinucleotide + Diphosphate | cytosol | 2.7.7.1, 2.7.7.18 | EC2867750_RS25430 or EC2867750_RS03210 | -
NMNPH: NMN phosphatase | ADP + proton + NMN → ATP + N-Ribosylnicotinamide | cytosol | 3.1.3.2 | EC2867750_RS25430 or EC2867750_RS00095 | -
PNP: Purine-Nucleoside Phosphorylase | hydrogenphosphate + N-Ribosylnicotinamide ⇌ proton + Nicotinamide + alpha-D-Ribose 1-phosphate | cytosol | 2.4.2.-, 2.4.2.1 | EC2867750_RS25400 or WP_000224877.1 | -
NNAM: nicotinamidase | Water + Nicotinamide → Nicotinate + Ammonium | cytosol | 3.5.1.19 | EC2867750_RS10335 | -
NADK: NAD Kinase | ATP + Nicotinamide adenine dinucleotide → ADP + proton + Nicotinamide adenine dinucleotide phosphate | cytosol | 2.7.1.23 | EC2867750_RS15555 | -
NADK2: NAD kinase (dTTP) | dTTP + Nicotinamide adenine dinucleotide → dTDP + proton + Nicotinamide adenine dinucleotide phosphate | cytosol | 2.7.1.23 | EC2867750_RS15555 | -
NADPPPS: NADP phosphatase | Water + Nicotinamide adenine dinucleotide phosphate → Nicotinamide adenine dinucleotide + hydrogenphosphate | cytosol | 3.1.3.-, 3.1.3.1, 3.1.3.2 | WP_001707141.1 | -
THD1: NAD(P) transhydrogenase (B-specific) | Nicotinamide adenine dinucleotide + Nicotinamide adenine dinucleotide phosphate - reduced ⇌ Nicotinamide adenine dinucleotide - reduced + Nicotinamide adenine dinucleotide phosphate | cytosol | 1.6.1.1 | (WP_001120810.1 or EC2867750_RS23015) or EC2867750_RS09470 or (WP_000014033.1 or EC2867750_RS09465) | -